Organism: Pyramidobacter piscolens W5455
Category: Metabolite Pathway / Metabolic
Propagated by homology from SMP0000853

Description
The biosynthesis of glutathione starts with the introduction of L-glutamic acid through either a glutamate:sodium symporter, glutamate / aspartate : H+ symporter GltP or a glutamate / aspartate ABC transporter. Once in the cytoplasm, L-glutamice acid reacts with L-cysteine through an ATP glutamate-cysteine ligase resulting in gamma-glutamylcysteine. This compound reacts which Glycine through an ATP driven glutathione synthetase thus catabolizing Glutathione. This compound is metabolized through a spontaneous reaction with an oxidized glutaredoxin resulting in a reduced glutaredoxin and an oxidized glutathione. This compound is reduced by a NADPH glutathione reductase resulting in a glutathione. Glutathione can then be degraded into various different glutathione containing compounds by reacting with a napthalene or Bromobenzene-2,3-oxide through a glutathione S-transferase.

Pathway: Glutathione Metabolism (SMP0440762)